Lactobacillus similis DSM 23365 = JCM 2765 (Tjmoutinho/Lactobacillus): Valine, leucine and isoleucine biosynthesis
Organism: Secundilactobacillus similis DSM 23365 = JCM 2765
7 reactions and 8 genes.
The model file names no subsystems; reactions are grouped by the subsystem or pathway that their identifiers have in BiGG, VMH, KEGG or MetaCyc, so a group may be only a fragment of its pathway.

1. acetyl-CoA:3-methyl-2-oxobutanoate C-acetyltransferase (thioester-hydrolysing, carboxymethyl-forming), EC 2.3.3.13, 4.1.3.12
   H2O + Acetyl-CoA + 3-Methyl-2-oxobutanoate → CoA + H+ + 2-Isopropylmalate  (cytosol)
   Genes: 1423804_._4_._peg_._2347

2. 2-Isopropylmalate hydro-lyase, EC 4.2.1.33
   2-Isopropylmalate ⇌ H2O + 2-Isopropylmaleate  (cytosol)
   Genes: (1423804_._4_._peg_._1076 or 1423804_._4_._peg_._2344) or (1423804_._4_._peg_._1075 or 1423804_._4_._peg_._2345) or ((1423804_._4_._peg_._1075 or 1423804_._4_._peg_._2345) and (1423804_._4_._peg_._1076 or 1423804_._4_._peg_._2344))

3. 3-Isopropylmalate hydro-lyase, EC 4.2.1.33
   3-Isopropylmalate ⇌ H2O + 2-Isopropylmaleate  (cytosol)
   Genes: (1423804_._4_._peg_._1076 or 1423804_._4_._peg_._2344) or (1423804_._4_._peg_._1075 or 1423804_._4_._peg_._2345) or ((1423804_._4_._peg_._1075 or 1423804_._4_._peg_._2345) and (1423804_._4_._peg_._1076 or 1423804_._4_._peg_._2344))

4. 3-Isopropylmalate:NAD+ oxidoreductase, EC 1.1.1.85
   NAD + 3-Isopropylmalate ⇌ NADH + H+ + 2-isopropyl-3-oxosuccinate  (cytosol)
   Genes: 1423804_._4_._peg_._2346 or 1423804_._4_._peg_._2346

5. 2-Oxo-4-methyl-3-carboxypentanoate decarboxylation
   H+ + 2-isopropyl-3-oxosuccinate → CO2 + 4MOP  (cytosol)
   Genes: 1423804_._4_._peg_._2346

6. (R)-2,3-Dihydroxy-3-methylpentanoate hydro-lyase, EC 4.2.1.9
   2,3-Dihydroxy-3-methylvalerate → H2O + 3MOP  (cytosol)
   Genes: 1423804_._4_._peg_._2359 or 1423804_._4_._peg_._682

7. (2R,3S)-3-methylmalate:NAD+ oxidoreductase, EC 1.1.1.85
   NADH + CO2 + 2-Oxobutyrate ⇌ NAD + D-erythro-3-Methylmalate  (cytosol)
   Genes: 1423804_._4_._peg_._2346